Cardiolipin Biosynthesis CL(15:0/16:0/16:0/i-21:0) (SMP0204681)

Organism: Homo sapiens
Category: Metabolite Pathway / Metabolic

Summary
Cardiolipin (CL) is an important component of the inner mitochondrial membrane where it constitutes about 20% of the total lipid composition. It is essential for the optimal function of numerous enzymes that are involved in mitochondrial energy metabolism (Wikipedia). Cardiolipin biosynthesis occurs mainly in the mitochondria, but there also exists an alternative synthesis route for CDP-diacylglycerol that takes place in the endoplasmic reticulum. This second route may supplement this pathway. All membrane-localized enzymes are coloured dark green in the image. First, dihydroxyacetone phosphate (or glycerone phosphate) from glycolysis is used by the cytosolic enzyme glycerol-3-phosphate dehydrogenase [NAD(+)] to synthesize sn-glycerol 3-phosphate. Second, the mitochondrial outer membrane enzyme glycerol-3-phosphate acyltransferase esterifies an acyl-group to the sn-1 position of sn-glycerol 3-phosphate to form 1-acyl-sn-glycerol 3-phosphate (lysophosphatidic acid or LPA). Third, the enzyme 1-acyl-sn-glycerol-3-phosphate acyltransferase converts LPA into phosphatidic acid (PA or 1,2-diacyl-sn-glycerol 3-phosphate) by esterifying an acyl-group to the sn-2 position of the glycerol backbone. PA is then transferred to the inner mitochondrial membrane to continue cardiolipin synthesis. Fourth, magnesium-dependent phosphatidate cytidylyltransferase catalyzes the conversion of PA into CDP-diacylglycerol. Fifth, CDP-diacylglycerol--glycerol-3-phosphate 3-phosphatidyltransferase synthesizes phosphatidylglycerophosphate (PGP). Sixth, phosphatidylglycerophosphatase and protein-tyrosine phosphatase dephosphorylates PGP to form phosphatidylglycerol (PG). Last, cardiolipin synthase catalyzes the synthesis of cardiolipin by transferring a phosphatidyl group from a second CDP-diacylglycerol to PG. It requires a divalent metal cation cofactor.

Proteins
Glycerol-3-phosphate dehydrogenase [NAD(+)], cytoplasmic (GPD1, P21695); 1-Acyl-sn-glycerol-3-phosphate acyltransferase epsilon (AGPAT5, Q9NUQ2); Phosphatidate cytidylyltransferase 2 (CDS2, O95674); CDP-diacylglycerol--glycerol-3-phosphate 3-phosphatidyltransferase, mitochondrial (PGS1, Q32NB8); Phosphatidylglycerophosphatase and protein-tyrosine phosphatase 1 (PTPMT1, Q8WUK0); Cardiolipin synthase (CRLS1, Q9UJA2); Glycerol-3-phosphate acyltransferase

Genes in the diagram
GPAM

Metabolites
CDP-DG(15:0/16:0); Coenzyme A; Cytidine monophosphate; Cytidine triphosphate; Dihydroxyacetone phosphate; Glycerol 3-phosphate; Hydrogen Ion; LysoPA(15:0/0:0); NAD; NADH; PA(15:0/16:0); Pentadecanoyl-CoA; PG(16:0/16:0); PGP(15:0/16:0); Phosphate; Pyrophosphate; Water

Reactions among these elements
1. Dihydroxyacetone phosphate + NADH => Glycerol 3-phosphate + NAD; catalyst: Glycerol-3-phosphate dehydrogenase [NAD(+)], cytoplasmic (GPD1)
2. CDP-DG(15:0/16:0) + Glycerol 3-phosphate => PGP(15:0/16:0) + Cytidine monophosphate; catalyst: CDP-diacylglycerol--glycerol-3-phosphate 3-phosphatidyltransferase, mitochondrial
3. Pentadecanoyl-CoA + Glycerol 3-phosphate => Coenzyme A + LysoPA(15:0/0:0); catalyst: Glycerol-3-phosphate acyltransferase (GPAM), glycerol-3-phosphate acyltransferase

References
PMID 16678169, PMID 21173190, PMID 22409430, PMID 18238778, PMID 16460752, PMID 24549054, PMID 7772607, PMID 14702039, PMID 17974005